One subsystem of pkno (Chenmengpin/computational-biology), a genome-scale metabolic model of an organism or community that the file does not name: 4 reactions and 1 gene.

1. diacylglycerol acyltransferase
   diacylglycerol(plasmodium,C16:0,C18:0) + Stearoyl-CoA(n-C18:0CoA) => 1-hexadecanoyl-2,3-dioctadecanoyl-sn-glycerol + CoenzymeA  (cytosol)
   Genes: PKNH_0818500

2. diacylglycerol acyltransferase
   diacylglycerol(plasmodium,C18:1,C18:2) + linoleiccoenzymeA => 1-(9Z-octadecenoyl)-2,3-di-(9Z,12Z-octadecadienoyl)-sn-glycerol + CoenzymeA  (cytosol)
   Genes: PKNH_0818500

3. diacylglycerol acyltransferase
   diacylglycerol(plasmodium,C18:0,C18:1) + Palmitoyl-CoA(n-C16:0CoA) => Triacylglycerol(18:0/18:1(9Z)/16:0)or1-palmitoyl-2-stearoyl-3-oleoyl-glycerol + CoenzymeA  (cytosol)
   Genes: PKNH_0818500

4. diacylglycerol acyltransferase
   diacylglycerol(plasmodium,C18:0,C18:0) + Octadecenoyl-CoA(n-C18:1CoA) => 1,2-dioctadecanoyl-3-(9Z-octadecenoyl)-sn-glycerol + CoenzymeA  (cytosol)
   Genes: PKNH_0818500

Subsystem: Triacylglycerol Synthesis;Phosphatidylethanolamine and phosphatidylserine metabolism;Utilization of phospholipids